Organism: Saccharomyces cerevisiae S288C
Source: YMDB

Reactions of these enzymes among the pathway's metabolites:
1. PA(12:0/18:0) + Hydrogen Ion + Cytidine triphosphate => Pyrophosphate + CDP-DG(12:0/18:0); enzyme: Phosphatidate cytidylyltransferase (CDS1), Phosphatidate cytidylyltransferase, mitochondrial (TAM41)
2. CDP-DG(12:0/18:0) + Glycerol 3-phosphate => PGP(12:0/18:0) + Hydrogen Ion + Cytidine monophosphate; enzyme: CDP-diacylglycerol--glycerol-3-phosphate 3-phosphatidyltransferase (PGS1)
3. PGP(12:0/18:0) + Water => Phosphate + PG(12:0/18:0); enzyme: Phosphatidylglycerophosphatase GEP4, mitochondrial (GEP4)
4. PG(12:0/18:0) + CDP-DG(18:1(9Z)/20:0) => Cytidine monophosphate + Hydrogen Ion + CL(12:0/18:0/18:1(9Z)/20:0); enzyme: Cardiolipin synthase (CRD1)
5. CL(12:0/18:0/18:1(9Z)/20:0) => 1-MLCL(0:0/16:0/16:0/16:0); enzyme: Cld1p (N1P9W4)
6. 2-MLCL(16:0/16:0/16:0/0:0) => CL(12:0/18:0/18:1(9Z)/20:0); enzyme: Taz1p (N1NWI7)

Proteins:
Probable 1-acyl-sn-glycerol-3-phosphate acyltransferase (SLC1, YDL052C, P33333); Glycerol-3-phosphate O-acyltransferase 1 (GPT1, YBL011W, P32784); Glycerol-3-phosphate O-acyltransferase 2 (GPT2, YKR067W, P36148); Lysophospholipid acyltransferase (ALE1, YOR175C, Q08548); CDP-diacylglycerol--glycerol-3-phosphate 3-phosphatidyltransferase (PGS1, YCL004W, P25578); Phosphatidate cytidylyltransferase (CDS1, YBR029C, P38221); Cardiolipin synthase (CRD1, YDL142C, Q07560); Lipase 5 (TGL5, YOR081C, Q12043); Lipase 4 (TGL4, YKR089C, P36165); Phosphatidylglycerophosphatase GEP4, mitochondrial (GEP4, YHR100C, P38812); Taz1p (N1NWI7); Cld1p (N1P9W4); Mitochondrial distribution and morphology protein 35 (MDM35, YKL053C-A, O60200); Mitochondrial distribution and morphology protein 10 (MDM10, YAL010C, P18409); Maintenance of mitochondrial morphology protein 1 (MMM1, YLL006W, P41800); Mitochondrial distribution and morphology protein 34 (MDM34, YGL219C, P53083); Phosphatidate cytidylyltransferase, mitochondrial (TAM41, YGR046W, P53230); Protein UPS1, mitochondrial (UPS1, YLR193C, Q05776); Lysophosphatidic acid:oleoyl-CoA acyltransferase 1 (LOA1, YPR139C, Q06508); Mitochondrial distribution and morphology protein 12 (MDM12, YOL009C, Q92328)

Metabolites:
Coenzyme A; Glycerol 3-phosphate; Pyrophosphate; LPA(16:0/0:0); Cytidine triphosphate; Palmityl-CoA; Dihydroxyacetone phosphate; Cytidine monophosphate; NADPH; NADP; hexadec-2-enoyl-CoA; palmitoyl-CoA; hydron; water; phosphate; PA(16:0/16:1(9Z)); CL(12:0/18:0/18:1(9Z)/20:0); 1-MLCL(0:0/16:0/16:0/16:0); 2-MLCL(16:0/16:0/16:0/0:0); CDP-DG(12:0/18:0); CDP-DG(18:1(9Z)/20:0); PA(12:0/18:0); PGP(12:0/18:0); PG(12:0/18:0); Glycerone phosphate

Pathway: Cardiolipin Biosynthesis CL(12:0/18:0/18:1(9Z)/20:0) (PW007930)